arsenate detoxification I in an organism or community that the file does not name
Subsystem of Faecimonas_sp017886705_corn_gapFilled_adapted (ParkinsonLab/Chicken_microbiome), a genome-scale metabolic model of an organism or community that the file does not name. It holds 3 reactions and 19 genes.

- H2O + ATP => Phosphate + H+ + ADP in the cytosol. ATP phosphohydrolase (protein-secreting) (EC 7.6.2.2, 3.6.3.44), encoded by (k141_135_15675_13699 or k141_151_17443_15956 or k141_154_2876_4318 or k141_170_33381_31654 or k141_177_16714_15143 or k141_197_15557_14859 or k141_198_12307_13035 or k141_199_39838_40938 or k141_199_37548_38429 or k141_200_9570_11003 or k141_214_96067_97455) and (k141_170_31445_29781 or k141_177_15099_13330) and k141_174_1618_2673 and k141_189_20670_23468.
- H2O [cytosol] + ATP [cytosol] + Phosphate [extracellular space] => 2 Phosphate [cytosol] + H+ [cytosol] + ADP [cytosol]. phosphate-transporting ATPase (EC 3.6.3.27, 3.A.1.7.-, 7.3.2.1), encoded by k141_170_33381_31654 or k141_170_31445_29781 or k141_177_15099_13330 or k141_177_16714_15143 or k141_199_39838_40917 or k141_199_37548_38429 or k141_200_9516_11012 or k141_214_96067_97455 or k141_174_1618_2673 or k141_189_28684_29685.
- H2O [cytosol] + ATP [cytosol] + fe3 [extracellular space] => Phosphate [cytosol] + H+ [cytosol] + ADP [cytosol] + fe3 [cytosol]. ATP phosphohydrolase (ferric-ion-transporting) (EC 3.6.3.30, 7.2.2.e), encoded by ((k141_151_17443_15956 or k141_199_39838_40938) and k141_174_1618_2673) or k141_214_99393_101531.

Genes: k141_135_15675_13699, k141_151_17443_15956, k141_154_2876_4318, k141_170_33381_31654, k141_177_16714_15143, k141_197_15557_14859, k141_198_12307_13035, k141_199_39838_40938, k141_199_37548_38429, k141_200_9570_11003, k141_214_96067_97455, k141_170_31445_29781, k141_177_15099_13330, k141_174_1618_2673, k141_189_20670_23468, k141_199_39838_40917, k141_200_9516_11012, k141_189_28684_29685, k141_214_99393_101531